# Amino Sugar and Nucleotide Sugar Metabolism III (SMP0433194)

Organism: Ureibacillus thermosphaericus str. Thermo-BF
Category: Metabolite Pathway / Metabolic
Propagated by homology from SMP0000914

## Summary
The synthesis of amino sugars and nucleotide sugars starts with the phosphorylation of N-Acetylmuramic acid (MurNac) through its transport from the periplasmic space to the cytoplasm. Once in the cytoplasm, MurNac and water undergo a reversible reaction catalyzed by N-acetylmuramic acid 6-phosphate etherase, producing a D-lactic acid and N-Acetyl-D-Glucosamine 6-phosphate. This latter compound can also be introduced into the cytoplasm through a phosphorylating PTS permase in the inner membrane that allows for the transport of N-Acetyl-D-glucosamine from the periplasmic space. N-Acetyl-D-Glucosamine 6-phosphate can also be obtained from chitin dependent reactions. Chitin is hydrated through a bifunctional chitinase to produce chitobiose. This in turn gets hydrated by a beta-hexosaminidase to produce N-acetyl-D-glucosamine. The latter undergoes an atp dependent phosphorylation leading to the production of N-Acetyl-D-Glucosamine 6-phosphate. N-Acetyl-D-Glucosamine 6-phosphate is then be deacetylated in order to produce Glucosamine 6-phosphate through a N-acetylglucosamine-6-phosphate deacetylase. This compound can either be isomerized or deaminated into Beta-D-fructofuranose 6-phosphate through a glucosamine-fructose-6-phosphate aminotransferase and a glucosamine-6-phosphate deaminase respectively. Glucosamine 6-phosphate undergoes a reversible reaction to glucosamine 1 phosphate through a phosphoglucosamine mutase. This compound is then acetylated through a bifunctional protein glmU to produce a N-Acetyl glucosamine 1-phosphate. N-Acetyl glucosamine 1-phosphate enters the nucleotide sugar synthesis by reacting with UTP and hydrogen ion through a bifunctional protein glmU releasing pyrophosphate and a Uridine diphosphate-N-acetylglucosamine.This compound can either be isomerized into a UDP-N-acetyl-D-mannosamine or undergo a reaction with phosphoenolpyruvic acid through UDP-N-acetylglucosamine 1-carboxyvinyltransferase releasing a phosphate and a UDP-N-Acetyl-alpha-D-glucosamine-enolpyruvate. UDP-N-acetyl-D-mannosamine undergoes a NAD dependent dehydrogenation through a UDP-N-acetyl-D-mannosamine dehydrogenase, releasing NADH, a hydrogen ion and a UDP-N-Acetyl-alpha-D-mannosaminuronate, This compound is then used in the production of enterobacterial common antigens. UDP-N-Acetyl-alpha-D-glucosamine-enolpyruvate is reduced through a NADPH dependent UDP-N-acetylenolpyruvoylglucosamine reductase, releasing a NADP and a UDP-N-acetyl-alpha-D-muramate. This compound is involved in the D-glutamine and D-glutamate metabolism.